One subsystem of Gut microbiome atlas model msp_1444, a genome-scale metabolic model of Ruminococcaceae bacterium D5 (metagenomic species pangenome msp_1444): 35 reactions.
The model file names no subsystems; reactions are grouped by the subsystem or pathway that their identifiers have in BiGG, VMH, KEGG or MetaCyc, so a group may be only a fragment of its pathway.

- H2O + ATP -> ADP + Phosphate + H+ in the cytosol. ATP phosphohydrolase (protein-secreting) (EC 3.6.1.3, 3.6.1.5, 3.6.1.8, 3.6.1.15, 3.6.3.1, 3.6.3.2, 3.6.3.3, 3.6.3.4, 3.6.3.5, 3.6.3.6, 3.6.3.7, 3.6.3.8, 3.6.3.9, 3.6.3.10, 3.6.3.11, 3.6.3.12, 3.6.3.14, 3.6.3.15, 3.6.3.16, 3.6.3.17, 3.6.3.18, 3.6.3.19, 3.6.3.20, 3.6.3.21, 3.6.3.22, 3.6.3.23, 3.6.3.24, 3.6.3.25, 3.6.3.26, 3.6.3.27, 3.6.3.28, 3.6.3.29, 3.6.3.30, 3.6.3.31, 3.6.3.32, 3.6.3.33, 3.6.3.34, 3.6.3.35, 3.6.3.36, 3.6.3.37, 3.6.3.38, 3.6.3.39, 3.6.3.40, 3.6.3.41, 3.6.3.42, 3.6.3.43, 3.6.3.44, 3.6.3.46, 3.6.3.47, 3.6.3.48, 3.6.3.49, 3.6.3.50, 3.6.3.51, 3.6.3.52, 3.6.3.53, 3.6.4.1, 3.6.4.2, 3.6.4.3, 3.6.4.4, 3.6.4.5, 3.6.4.6, 3.6.4.7, 3.6.4.8, 3.6.4.9, 3.6.4.10, 3.6.4.11, 3.6.1.-), no gene assigned.
- H2O + GTP -> PPi + GMP in the cytosol. Guanosine 5'-triphosphate pyrophosphohydrolase (EC 3.6.1.8, 3.6.1.19), no gene assigned.
- ATP + GMP <-> ADP + GDP in the cytosol. ATP:(d)GMP phosphotransferase (EC 2.7.4.8), no gene assigned.
- H2O + GMP -> Phosphate + H+ + Guanosine in the cytosol. Guanosine 5'-monophosphate phosphohydrolase (EC 3.1.3.5, 3.1.3.5), no gene assigned.
- Phosphate + H+ + Guanosine <-> Guanine + Ribose 1-phosphate in the cytosol. guanosine:orthophosphate ribosyltransferase (EC 2.4.2.1, 2.4.2.15), no gene assigned.
- PRPP + Guanine -> PPi + GMP in the cytosol. GMP:pyrophosphate phosphoribosyltransferase (EC 2.4.2.7, 2.4.2.8, 2.4.2.22), no gene assigned.
- Phosphate + H+ + Deoxyguanosine <-> Guanine + deoxyribose-1-phosphate in the cytosol. Deoxyguanosine:orthophosphate ribosyltransferase (EC 2.4.2.1, 2.4.2.4), no gene assigned.
- Phosphate + H+ + Deoxyadenosine <-> Adenine + deoxyribose-1-phosphate in the cytosol. Deoxyadenosine:orthophosphate ribosyltransferase (EC 2.4.2.1, 2.4.2.4), no gene assigned.
- PRPP + Adenine -> PPi + AMP in the cytosol. AMP:pyrophosphate phosphoribosyltransferase (EC 2.4.2.7, 2.4.2.8), no gene assigned.
- H2O + H+ + Adenine -> NH3 + HYXN in the cytosol. Adenine aminohydrolase (EC 3.5.4.2), no gene assigned.
- PRPP + HYXN -> PPi + IMP in the cytosol. IMP:pyrophosphate phosphoribosyltransferase (EC 2.4.2.8), no gene assigned.
- H2O + IMP <-> FAICAR in the cytosol. IMP 1,2-hydrolase (decyclizing) (EC 3.5.4.10), no gene assigned.
- H2O + NAD + IMP <-> NADH + H+ + XMP in the cytosol. IMP:NAD+ oxidoreductase (EC 1.1.1.205), no gene assigned.
- H2O + ATP + L-Glutamine + XMP -> PPi + AMP + L-Glutamate + H+ + GMP in the cytosol. Xanthosine-5'-phosphate:L-glutamine amido-ligase (AMP-forming) (EC 6.3.5.2), no gene assigned.
- ATP + GTP -> AMP + Guanosine 5'-triphosphate,3'-diphosphate in the cytosol. ATP:GTP 3'-pyrophosphotransferase (EC 2.7.6.5), no gene assigned.
- GDP + Phosphoenolpyruvate -> Pyruvate + GTP in the cytosol. GTP:pyruvate O2-phosphotransferase (EC 2.7.1.40), no gene assigned.
- H2O + ITP -> PPi + IMP in the cytosol. Inosine 5'-triphosphate pyrophosphohydrolase (EC 3.6.1.8, 3.6.1.19), no gene assigned.
- H2O + L-Glutamine + PRPP -> PPi + L-Glutamate + 5-Phosphoribosylamine in the cytosol. 5-Phosphoribosylamine:pyrophosphate phosphoribosyltransferase (EC 2.4.2.14), no gene assigned.
- ATP + Glycine + 5-Phosphoribosylamine -> ADP + Phosphate + H+ + GAR in the cytosol. 5-Phospho-D-ribosylamine:glycine ligase (ADP-forming) (EC 6.3.4.13), no gene assigned.
- 10-Formyltetrahydrofolate + GAR -> H+ + Tetrahydrofolate + N-Formyl-GAR in the cytosol. 10-Formyltetrahydrofolate:5'-phosphoribosylglycinamide (EC 2.1.2.2), no gene assigned.
- H2O + ATP + L-Glutamine + N-Formyl-GAR -> ADP + Phosphate + L-Glutamate + H+ + 5'-Phosphoribosylformylglycinamidine in the cytosol. 5'-Phosphoribosylformylglycinamide:L-glutamine amido-ligase (EC 6.3.5.3), no gene assigned.
- ATP + 5'-Phosphoribosylformylglycinamidine <-> ADP + Phosphate + H+ + AIR in the cytosol. 2-(Formamido)-N1-(5-phosphoribosyl)acetamidine cyclo-ligase (EC 6.3.3.1), no gene assigned.
- H2O + XTP -> PPi + XMP in the cytosol. XTP pyrophosphohydrolase (EC 3.6.1.19), no gene assigned.
- H2O + dITP -> PPi + dIMP in the cytosol. 2'-Deoxyinosine-5'-triphosphate pyrophosphohydrolase (EC 3.6.1.19), no gene assigned.
- PRPP + 5-Amino-4-imidazolecarboxyamide -> PPi + AICAR in the cytosol. 1-(5'-Phosphoribosyl)-5-amino-4-imidazolecarboxamide:pyrophosphate (EC 2.4.2.7), no gene assigned.
- 10-Formyltetrahydrofolate + AICAR -> Tetrahydrofolate + FAICAR in the cytosol. 10-Formyltetrahydrofolate:5'-phosphoribosyl-5-amino-4- (EC 2.1.2.3), no gene assigned.
- GTP + trdrd -> H2O + dGTP + trdox in the cytosol. Ribonucleotide reductase: GTP (EC 1.17.4.2), no gene assigned.
- H2O + dGTP -> PPi + dGMP in the cytosol. 2'-Deoxyguanosine 5'-triphosphate pyrophosphohydrolase (EC 3.6.1.19), no gene assigned.
- H2O + dGMP -> Phosphate + H+ + Deoxyguanosine in the cytosol. 2'-Deoxyguanosine 5'-monophosphate phosphohydrolase (EC 3.1.3.5, 3.1.3.5), no gene assigned.
- H+ + Deoxyguanosine + Triphosphate -> H2O + dGTP in the cytosol. dGTP triphosphohydrolase (EC 3.1.5.1), no gene assigned.
- ATP + dGMP <-> ADP + dGDP in the cytosol. ATP:(d)GMP phosphotransferase (EC 2.7.4.12, 2.7.4.8), no gene assigned.
- Phosphoenolpyruvate + dGDP -> Pyruvate + dGTP in the cytosol. dATP:pyruvate O2-phosphotransferase (EC 2.7.1.40), no gene assigned.
- Ureidoglycolate -> Glyoxalate + Urea in the cytosol. (-)-Ureidoglycolate urea-lyase (EC 4.3.2.3), no gene assigned.
- NADH + H+ + Oxalurate -> NAD + Ureidoglycolate in the cytosol. (S)-Ureidoglycolate:NAD+ oxidoreductase (EC 1.1.1.154), no gene assigned.
- NADP + Ureidoglycolate <-> NADPH + H+ + Oxalurate in the cytosol. (S)-Ureidoglycolate:NADP+ oxidoreductase (EC 1.1.1.154), no gene assigned.

Subsystem: Purine metabolism